Lactobacillus paraplantarum L-ZS9 (Tjmoutinho/Lactobacillus): Propanoate metabolism
Organism: Lactiplantibacillus paraplantarum
8 reactions and 14 genes.
The model file names no subsystems; reactions are grouped by the subsystem or pathway that their identifiers have in BiGG, VMH, KEGG or MetaCyc, so a group may be only a fragment of its pathway.

reaction | equation | compartment | EC | gene rule | PMID
rxn00678_c: (S)-2-Methyl-3-oxopropanoyl-CoA:pyruvate carboxyltransferase | Pyruvate + D-methylmalonyl-CoA ⇌ Oxaloacetate + Propionyl-CoA | cytosol | 2.1.3.1 | 60520_._3_._peg_._2924 | -
rxn00258_c: Malonyl-CoA:pyruvate carboxytransferase | Pyruvate + Malonyl-CoA ⇌ Acetyl-CoA + Oxaloacetate | cytosol | 2.1.3.1 | 60520_._3_._peg_._2924 | -
rxn04794_c: propanoyl-CoA:formate C-propanoyltransferase | CoA + 2-Oxobutyrate ⇌ Formate + Propionyl-CoA | cytosol | 2.3.1.-, 2.3.1.54 | 60520_._3_._peg_._2848 or 60520_._3_._peg_._310 | -
rxn00670_c: propanoyl-CoA:phosphate propanoyltransferase | Phosphate + Propionyl-CoA ⇌ CoA + Propionyl phosphate | cytosol | 2.3.1.-, 2.3.1.222, 2.3.1.8 | 60520_._3_._peg_._1528 | -
rxn00985_c: ATP:propanoate phosphotransferase | ATP + Propionate ⇌ ADP + Propionyl phosphate | cytosol | 2.7.2.1, 2.7.2.15 | 60520_._3_._peg_._129 or 60520_._3_._peg_._2573 or 60520_._3_._peg_._671 | -
rxn00532_c: 3-oxopropanoate:NADP+ oxidoreductase (CoA-malonylating) | NADP + CoA + 3-Oxopropanoate ⇌ NADPH + H+ + Malonyl-CoA | cytosol | 1.2.1.-, 1.2.1.18, 1.2.1.75 | 60520_._3_._peg_._2827 | -
rxn01710_c: Propane-1,3-diol:NAD+ 1-oxidoreductase | NADH + H+ + Propanal ⇌ NAD + Optal | cytosol | 1.1.1.1, 1.1.1.202 | 60520_._3_._peg_._872 | -
rxn00741_c: 2-Hydroxybutyrate:NAD+ oxidoreductase | NAD + 2-Hydroxybutyrate ⇌ NADH + H+ + 2-Oxobutyrate | cytosol | 1.1.1.27 | 60520_._3_._peg_._1715 or 60520_._3_._peg_._1841 or 60520_._3_._peg_._1987 or 60520_._3_._peg_._233 or 60520_._3_._peg_._2665 | -

Genes: 60520_._3_._peg_._2924, 60520_._3_._peg_._2848, 60520_._3_._peg_._310, 60520_._3_._peg_._2827, 60520_._3_._peg_._1528, 60520_._3_._peg_._129, 60520_._3_._peg_._2573, 60520_._3_._peg_._671, 60520_._3_._peg_._872, 60520_._3_._peg_._1715, 60520_._3_._peg_._1841, 60520_._3_._peg_._1987, 60520_._3_._peg_._233, 60520_._3_._peg_._2665